One subsystem of 1196189.3 (emmamglass/PATHGENN), a genome-scale metabolic model of Listeria monocytogenes serotype 1/2a str. 10-1046: 28 reactions and 39 genes.
The model file names no subsystems; reactions are grouped by the subsystem or pathway that their identifiers have in BiGG, VMH, KEGG or MetaCyc, so a group may be only a fragment of its pathway.
Gene identifiers with a prefix, such as lmn:LM5578_0213, appear to be sequence matches in KEGG and can belong to other species.

reaction | equation | compartment | EC | gene rule | PMID
Creatinine amidohydrolase | Creatinine + H2O <=> Creatine | cytosol | 3.5.2.10 | lmn:LM5578_0213 or lmn:LM5578_2169 or crs:FQB35_12790 | -
ATP:creatine N-phosphotransferase | ATP + Creatine <=> Phosphocreatine + ADP + H+ | cytosol | 2.7.3.2 | opr:Ocepr_1794 | -
Acetyl-Coa:Putrescine N-Acetyltransferase | Putrescine + Acetyl-CoA => N-Acetylputrescine + CoA + H+ | cytosol | 2.3.1.57 | lmn:LM5578_2599 or aarg:Aargi30884_21960 or cbol:CGC65_18015 or fnu:FN1057 or lmo:lmo0009 or zpr:ZPR_3595 | -
rxn05124 | gamma-L-Glutamylputrescine + H2O + O2 => gamma-glutamyl-gamma-butyraldehyde + NH3 + H2O2 | cytosol | 1.4.3.-, 1.4.3.M3 | bac:BamMC406_5161 | -
HPROa | trans-4-Hydroxy-L-proline + NAD <=> 3-Hydroxy-L-1-pyrroline-5-carboxylate + NADH + 2 H+ | cytosol | 1.5.1.2 | fpla:A4U99_07255 or lmo:lmo0396 or lmo:lmo1387 | -
L-hydroxyproline dehydrogenase (NADP) | NADP + trans-4-Hydroxy-L-proline <=> NADPH + 2 H+ + 3-Hydroxy-L-1-pyrroline-5-carboxylate | cytosol | 1.5.1.2 | fpla:A4U99_07255 or lmo:lmo0396 or lmo:lmo1387 | -
4-Guanidinobutanamide amidohydrolase | 4-Guanidinobutanamide + H2O => 4-Guanidinobutanoate + NH3 | cytosol | 3.5.1.4 | lagg:B0E33_10030 or lmn:LM5578_0257 or fbt:D770_25305 or lmn:LM5578_0928 | -
2-N-acetyl-L-ornithine:2-oxoglutarate 5-aminotransferase | 2-Oxoglutarate + N-Acetylornithine <=> L-Glutamate + 2-Acetamido-5-oxopentanoate | cytosol | 2.6.1.11 | lmo:lmo1588 | -
2-N-acetyl-L-ornithine:L-glutamate N-acetyltransferase | N-Acetylornithine + L-Glutamate <=> N-Acetyl-L-glutamate + Ornithine | cytosol | 2.3.1.35 | lmn:LM5578_1737 | -
L-Ornithine Ammonia-Lyase (Cyclizing; L-Proline-Forming) | Ornithine => L-Proline + NH3 | cytosol | 4.3.1.12 | car:cauri_1343 | -
Proline Racemase | L-Proline => D-Proline | cytosol | 5.1.1.4 | hdi:HDIA_0807 | -
1-pyrroline-5-carboxylate reductase | NADP + L-Proline <=> 1-Pyrroline-5-carboxylate + NADPH + 2 H+ | cytosol | 1.5.1.2 | fpla:A4U99_07255 or lmo:lmo0396 or lmo:lmo1387 | -
1-pyrroline-5-carboxylate reductase | NAD + L-Proline <=> NADH + 2 H+ + 1-Pyrroline-5-carboxylate | cytosol | 1.5.1.2 | fpla:A4U99_07255 or lmo:lmo0396 or lmo:lmo1387 | -
Carbamoyl-phosphate:L-ornithine carbamoyltransferase | Ornithine + Carbamoylphosphate => Citrulline + Phosphate + H+ | cytosol | 2.1.3.3 | lmo:lmo1587 or kcr:Kcr_0501 | -
ACETYLGLUTKIN-RXN | ATP + N-Acetyl-L-glutamate <=> n-acetylglutamyl-phosphate + ADP | cytosol | 2.7.2.8 | lmn:LM5578_1736 | -
N-Acetyl-G-Glutamyl-Phosphate Reductase, Irreversible, Mitochondrial | NADPH + H+ + n-acetylglutamyl-phosphate <=> 2-Acetamido-5-oxopentanoate + NADP + Phosphate | cytosol | 1.2.1.38 | lmo:lmo1591 | -
Amino-Acid N-Acetyltransferase | Acetyl-CoA + L-Glutamate => CoA + H+ + N-Acetyl-L-glutamate | cytosol | 2.3.1.1 | lmn:LM5578_1737 | -
ATP-L-glutamate 5-phosphotransferase | ATP + L-Glutamate <=> L-Glutamyl 5-phosphate + ADP | cytosol | 2.7.2.11 | lmo:lmo1260 | -
Glutamate-5-Semialdehyde Dehydrogenase, Glyoxysome | NADPH + H+ + L-Glutamyl 5-phosphate => L-Glutamate5-semialdehyde + NADP + Phosphate | cytosol | 1.2.1.41 | lmn:LM5578_1397 | -
L-erythro-4-Hydroxyglutamate:2-oxoglutarate aminotransferase | (2S,4R)-2-amino-4-hydroxypentanedioate + 2-Oxoglutarate <=> (2R)-2-hydroxy-4-oxopentanedioate + L-Glutamate | cytosol | 2.6.1.1, 2.6.1.23 | lmn:LM5578_2098 or pfu:PF0522 | -
Urea-1-carboxylate amidohydrolase | Allophanate + H2O + 3 H+ => 2 CO2 + 2 NH3 | cytosol | 3.5.1.54 | ndp:E2C04_14660 | -
ARGININE-DEIMINASE-RXN | H2O + L-Arginine => NH3 + Citrulline | cytosol | 3.5.3.6 | lmn:LM5578_2973 | -
Creatinine iminohydrolase | H2O + H+ + Creatinine <=> N-Methylhydantoin + NH3 | cytosol | 3.5.4.1, 3.5.4.21 | sfa:Sfla_2548 | -
N-Methylimidazolidine-2,4-dione amidohydrolase (ATP-hydrolysing) | 2 H2O + ATP + N-Methylhydantoin => N-Carbamoylsarcosine + ADP + Phosphate + 2 H+ | cytosol | 3.5.2.14 | osg:BST96_03970 | -
ARGDC | L-Arginine + H+ <=> CO2 + Agmatine | cytosol | 4.1.1.19 | spor:SporoP33_09465 | -
AGMATINE-DEIMINASE-RXN | Agmatine + H2O => N-Carbamoylputrescine + NH3 | cytosol | 3.5.3.12 | lmn:LM5578_2978 or lmo:lmo0040 | -
trans-4-Hydroxy-L-proline 2-epimerase | trans-4-Hydroxy-L-proline <=> cis-4-Hydroxy-D-proline | cytosol | 5.1.1.8 | mpc:Mar181_0042 | -
D-Aspartate:2-oxoglutarate aminotransferase | D-Aspartate + 4-Hydroxy-2-oxoglutarate <=> 4-Hydroxy-L-glutamate + Oxaloacetate | cytosol | 2.6.1.21 | lmn:LM5578_1766 | -

Genes: lmn:LM5578_0213, lmn:LM5578_2169, crs:FQB35_12790, car:cauri_1343, lmn:LM5578_2599, aarg:Aargi30884_21960, cbol:CGC65_18015, fnu:FN1057, lmo:lmo0009, zpr:ZPR_3595, bac:BamMC406_5161, lmo:lmo1587, kcr:Kcr_0501, hdi:HDIA_0807, fpla:A4U99_07255, lmo:lmo0396, lmo:lmo1387, opr:Ocepr_1794, lmn:LM5578_1737, lmn:LM5578_1736, lagg:B0E33_10030, lmn:LM5578_0257, fbt:D770_25305, lmn:LM5578_0928, lmn:LM5578_2978, lmo:lmo0040, lmo:lmo1591, lmo:lmo1260, lmo:lmo1588, lmn:LM5578_2098, pfu:PF0522, ndp:E2C04_14660, lmn:LM5578_1397, lmn:LM5578_2973, sfa:Sfla_2548, spor:SporoP33_09465, mpc:Mar181_0042, osg:BST96_03970, lmn:LM5578_1766

Subsystem: Arginine and proline metabolism